nitrogen fixation I (ferredoxin) in an organism or community that the file does not name
Subsystem of GCA_000828055.2 (dienerlab/2026_strain_course), a genome-scale metabolic model of an organism or community that the file does not name. It holds 3 reactions and 4 genes.

reaction | equation | compartment | EC | gene rule | PMID
reduced ferredoxin:dinitrogen oxidoreductase (ATP-hydrolysing) | 16 H2O + 16 ATP + 8 Reducedferredoxin + N2 → 16 Phosphate + 6 H+ + 2 NH3 + 16 ADP + 8 Oxidizedferredoxin + H2 | cytosol | 1.18.6.1 | (CP010523_2_1668 or CP010523_2_1672) and CP010523_2_1671 | -
reduced ferredoxin:acetylene oxidoreductase (ATP-hydrolysing) | 8 H2O + 8 ATP + 4 Reducedferredoxin + Ethyne → 8 Phosphate + 4 H+ + 8 ADP + 4 Oxidizedferredoxin + H2 + Ethylene | cytosol | 1.18.6.1 | (CP010523_2_1668 or CP010523_2_1672) and CP010523_2_1671 | -
L-alanyl-gamma-glutamate epimerase | L-alanine-D-glutamate ⇌ L-alanine-L-glutamate | cytosol | 1.18.6.1 | ((CP010523_2_1668 or CP010523_2_1672) and CP010523_2_1671) or CP010523_2_2902 | -